AGORA2 Pseudomonas aeruginosa M18: Citric acid cycle
Organism: Pseudomonas aeruginosa M18
24 reactions and 30 genes.
Reactions are grouped by the subsystem they have in other AGORA2 strains.

1. succinate dehyrdogenase (SUCD4), EC 1.3.99.1
   FADH2 + Ubiquinone-8 <=> FAD + Ubiquinol-8  (cytoplasm)
   Genes: (PAM18_RS17745 and (WP_003087407.1 or PAM18_RS17750)) or PAM18_RS17760 or PAM18_RS17755

2. 3-Carboxy-1-hydroxypropyl-ThPP:lipoamide (3CARLPDH), EC 1.2.4.2
   3-Carboxy-1-hydroxypropyl-ThPP + lipoamide <=> S-Succinyldihydrolipoamide + Thiamine diphosphate  (cytoplasm)
   Genes: 941193.4.3594_13.peg or 941193.4.3595_12.peg or 941193.4.3596_11.peg

3. 2-oxoglutarate dehydrogenase (r0163c), EC 1.2.4.2
   2-Oxoglutarate + H+ + Thiamine diphosphate => 3-Carboxy-1-hydroxypropyl-ThPP + CO2  (cytoplasm)
   Genes: 941193.4.3594_13.peg or 941193.4.3595_12.peg or 941193.4.3596_11.peg

4. aconitase (half-reaction A, Citrate hydro-lyase) (ACONTa), EC 4.2.1.3
   Citrate <=> cis-Aconitate + H2O  (cytoplasm)
   Genes: PAM18_RS16715 or ((PAM18_RS17860 or WP_003105996.1) and (PAM18_RS16715 or PAM18_RS17860))

5. aconitase (half-reaction B, Isocitrate hydro-lyase) (ACONTb), EC 4.2.1.3
   cis-Aconitate + H2O <=> Isocitrate  (cytoplasm)
   Genes: PAM18_RS16715 or ((WP_003105996.1 or PAM18_RS17860) and (PAM18_RS16715 or PAM18_RS17860))

6. Isocitrate Dehydrogenase (NADP) (ICDHy), EC 1.1.1.42
   Isocitrate + NADP+ => 2-Oxoglutarate + CO2 + NADPH  (cytoplasm)
   Genes: 941193.4.2439_10.peg or 941193.4.2439_10.peg or 941193.4.2440_7.peg

7. Isocitrate lyase (ICL), EC 4.1.3.1
   Isocitrate => glyoxylate + Succinate  (cytoplasm)
   Genes: 941193.4.2429_41.peg

8. succinate dehydrogenase (SUCD1i)
   FAD + Succinate => FADH2 + Fumarate  (cytoplasm)

9. fumarate reductase (FRD7), EC 1.3.99.1
   Fumarate + Ubiquinol-8 => Ubiquinone-8 + Succinate  (cytoplasm)

10. succinate dehydrogenase (irreversible) (SUCDi), EC 1.3.5.2
   Ubiquinone-8 + Succinate => Fumarate + Ubiquinol-8  (cytoplasm)
   Genes: 941193.4.3599_33.peg or 941193.4.3600_29.peg

11. Fumarase (FUM), EC 4.2.1.2
   Fumarate + H2O <=> L-malate  (cytoplasm)
   Genes: 941193.4.4345_36.peg or 941193.4.4585_34.peg or 941193.4.4725_36.peg

12. (S)-Malate:FAD oxidoreductase, irreversible (MALFADOi)
   FAD + L-malate => FADH2 + Oxaloacetate  (cytoplasm)
   Genes: WP_003102300.1 or PAM18_RS24205 or WP_034050332.1 or PAM18_RS07780

13. citrate synthase (CS), EC 2.3.3.1, 2.3.3.16, 2.3.3.3
   Acetyl-CoA + H2O + Oxaloacetate => Citrate + CoA + H+  (cytoplasm)

14. Citrate Lyase (CITL), EC 4.1.3.6
   Citrate => Acetate + Oxaloacetate  (cytoplasm)

15. Malate Dehydrogenase (MDH), EC 1.1.1.299, 1.1.1.37
   L-malate + NAD+ <=> H+ + NADH + Oxaloacetate  (cytoplasm)

16. ITP oxaloacetate carboxy lyase adding ITP phosphoenolpyruvate forming, irreversible (OAACLi)
   ITP(3-) + Oxaloacetate => CO2 + IDP(3-) + Phosphoenolpyruvate  (cytoplasm)
   Genes: PAM18_RS27795

17. phosphoenolpyruvate carboxykinase (PPCKr), EC 4.1.1.49
   ATP + Oxaloacetate <=> ADP + CO2 + Phosphoenolpyruvate  (cytoplasm)

18. Oxaloacetate synthase, reversible (OAASr), EC 2.3.3.1, 2.3.3.3, 4.1.3.7
   Citrate + CoA + H+ <=> Acetyl-CoA + H2O + Oxaloacetate  (cytoplasm)
   Genes: 941193.4.3601.peg

19. Malate dehydrogenase (ubiquinone 8 as acceptor) (MDH2), EC 1.1.5.4
   L-malate + Ubiquinone-8 => Oxaloacetate + Ubiquinol-8  (cytoplasm)
   Genes: 941193.4.1577_40.peg

20. Malate dehydrogenase (menaquinone 8 as acceptor) (MDH3), EC 1.1.5.4
   L-malate + Menaquinone 8 => Menaquinol 8 + Oxaloacetate  (cytoplasm)
   Genes: 941193.4.1577_40.peg

21. malic enzyme (NAD) (ME1), EC 1.1.1.38
   L-malate + NAD+ => CO2 + NADH + Pyruvate  (cytoplasm)
   Genes: WP_003103761.1 or PAM18_RS07685

22. succinate dehydrogenase (irreversible) (menaquinone8) (SUCDimq)
   Menaquinone 8 + Succinate => Fumarate + Menaquinol 8  (cytoplasm)
   Genes: 941193.4.3599_33.peg or 941193.4.3600_29.peg

23. succinyl-CoA synthetase (ADP-forming) (SUCOAS), EC 6.2.1.5
   ATP + CoA + Succinate <=> ADP + phosphate + Succinyl-CoA  (cytoplasm)
   Genes: 941193.4.3592_20.peg or 941193.4.3593_21.peg

24. succinyl-CoA:enzyme N6-(dihydrolipoyl)lysine S-succinyltransferase, irreversible (r0556ci)
   dihydrolipoamide + Succinyl-CoA => S-Succinyldihydrolipoamide + CoA  (cytoplasm)
   Genes: 941193.4.3594_13.peg or 941193.4.3595_12.peg or 941193.4.3596_11.peg

Genes: 941193.4.3594_13.peg, 941193.4.3595_12.peg, 941193.4.3596_11.peg, PAM18_RS16715, PAM18_RS17860, WP_003105996.1, 941193.4.4345_36.peg, 941193.4.4585_34.peg, 941193.4.4725_36.peg, 941193.4.2439_10.peg, 941193.4.2440_7.peg, 941193.4.2429_41.peg, WP_003102300.1, PAM18_RS24205, WP_034050332.1, PAM18_RS07780, 941193.4.1577_40.peg, WP_003103761.1, PAM18_RS07685, PAM18_RS27795, 941193.4.3601.peg, PAM18_RS17745, WP_003087407.1, PAM18_RS17750, PAM18_RS17760, PAM18_RS17755, 941193.4.3599_33.peg, 941193.4.3600_29.peg, 941193.4.3592_20.peg, 941193.4.3593_21.peg